KBase model GCF_000959725.1: Porphyrin and chlorophyll metabolism
Organism: Burkholderia gladioli
38 reactions and 28 genes.
The model file names no subsystems; reactions are grouped by the subsystem or pathway that their identifiers have in BiGG, VMH, KEGG or MetaCyc, so a group may be only a fragment of its pathway.

reaction | equation | compartment | EC | gene rule | PMID
Uroporphyrinogen I carboxy-lyase | 4 H+ + UroporphyrinogenI <=> 4 CO2 + CoproporphyrinogenI | cytosol | 4.1.1.37 | BM43_RS24160 | -
S-Adenosyl-L-methionine:precorrin-4 C20-methyltransferase | S-Adenosyl-L-methionine + Precorrin 2 <=> S-Adenosyl-homocysteine + H+ + Precorrin 3A | cytosol | 2.1.1.130 | BM43_RS33025 | -
Precorrin 5 <=> Precorrin 6X | H2O + S-Adenosyl-L-methionine + Precorrin 5 <=> S-Adenosyl-homocysteine + Acetate + 2 H+ + Precorrin 6A | cytosol | 2.1.1.152 | BM43_RS06250 | -
cobalt-precorrin-4 methyltransferase | S-Adenosyl-L-methionine + Cobalt-precorrin 4 <=> S-Adenosyl-homocysteine + H+ + Cobalt-precorrin 5 | cytosol | 2.1.1.133 | BM43_RS33050 | -
S-adenosyl-L-methionine:precorrin-4 C11 methyltransferase | S-Adenosyl-L-methionine + Precorrin 4 <=> S-Adenosyl-homocysteine + H+ + Precorrin 5 | cytosol | 2.1.1.133 | BM43_RS33050 | -
S-Adenosyl-L-methionine:precorrin-3B C17-methyltransferase | S-Adenosyl-L-methionine + Precorrin 3B <=> S-Adenosyl-homocysteine + 2 H+ + Precorrin 4 | cytosol | 2.1.1.131 | BM43_RS33020 | -
precorrin-3B C17-methyltransferase | S-Adenosyl-L-methionine + Cobalt-precorrin 3 <=> S-Adenosyl-homocysteine + Cobalt-precorrin 4 | cytosol | 2.1.1.131 | BM43_RS33020 | -
5-aminolevulinate hydro-lyase (adding 5-aminolevulinate and cyclizing; porphobilinogen-forming) | 2 5-Aminolevulinate => 2 H2O + H+ + Porphobilinogen | cytosol | 4.2.1.24 | BM43_RS25330 | -
porphobilinogen:(4-[2-carboxyethyl]-3-[carboxymethyl]pyrrol-2-yl)methyltransferase (hydrolysing) | H2O + 4 Porphobilinogen => 4 NH3 + Hydroxymethylbilane | cytosol | 2.5.1.61, 4.3.1.8 | BM43_RS19885 | -
Hydroxymethylbilane hydro-lyase(cyclizing) | Hydroxymethylbilane <=> H2O + UroporphyrinogenIII | cytosol | 4.2.1.75 | BM43_RS19880 | -
Uroporphyrinogen-III carboxy-lyase | 4 H+ + UroporphyrinogenIII <=> 4 CO2 + CoproporphyrinogenIII | cytosol | 4.1.1.37 | BM43_RS24160 | -
coproporphyrinogen-III:S-adenosyl-L-methionine oxidoreductase(decarboxylating) | 2 S-Adenosyl-L-methionine + CoproporphyrinogenIII <=> 2 CO2 + 2 L-Methionine + ProtoporphyrinogenIX + 2 5'-Deoxyadenosine | cytosol | 1.3.98.3, 1.3.99.22 | BM43_RS27770 | -
Coproporphyrinogen:oxygen oxidoreductase(decarboxylating) | O2 + 2 H+ + CoproporphyrinogenIII <=> 2 H2O + 2 CO2 + ProtoporphyrinogenIX | cytosol | 1.3.3.3 | BM43_RS18990 | -
Protoporphyrinogen-IX:oxygen oxidoreductase | 3 O2 + 2 ProtoporphyrinogenIX => 6 H2O + 2 Protoporphyrin | cytosol | 1.3.3.4 | - | -
protoheme ferro-lyase (protoporphyrin-forming) | Protoporphyrin + Fe2+ <=> Heme + 2 H+ | cytosol | 4.99.1.1 | BM43_RS27010 | -
protoheme IX farnesyltransferase | H2O + Heme + Farnesyldiphosphate <=> PPi + H+ + hemeO | cytosol | 2.5.1.- | BM43_RS21905 | -
L-threonine-O-3-phosphate carboxy-lyase | H+ + L-Threonine phosphate => CO2 + (R)-1-Aminopropan-2-yl phosphate | cytosol | 4.1.1.81 | BM43_RS19995 | -
adenosylcobyric acid:(R)-1-aminopropan-2-yl phosphate ligase | ATP + (R)-1-Aminopropan-2-yl phosphate + Adenosylcobyric acid <=> ADP + Phosphate + H+ + Adenosyl cobinamide phosphate | cytosol | 6.3.1.10 | BM43_RS19990 | -
Adenosyl cobinamide kinase | ATP + Adenosyl cobinamide <=> ADP + H+ + Adenosyl cobinamide phosphate | cytosol | 2.7.1.156 | BM43_RS19985 | -
Adenosyl cobinamide phosphate guanyltransferase | GTP + Adenosyl cobinamide phosphate <=> PPi + H+ + Adenosylcobinamide-GDP | cytosol | 2.7.7.62 | BM43_RS19985 | -
Adenosylcobalamin 5'-phosphate synthase | alpha-Ribazole + Adenosylcobinamide-GDP <=> H+ + GMP + Calomide | cytosol | 2.7.8.26 | BM43_RS20010 | -
rxn04413 | GTP + Adenosyl cobinamide <=> GDP + H+ + Adenosyl cobinamide phosphate | cytosol | 2.7.1.156 | BM43_RS19985 | -
(S)-4-Amino-5-oxopentanoate 4,5-aminomutase | 5-Aminolevulinate <=> L-Glutamate1-semialdehyde | cytosol | 5.4.3.8 | BM43_RS27970 | -
L-glutamate-semialdehyde: NADP+ oxidoreductase(L-glutamyl-tRNA(Glu)-forming) | NADPH + H+ + L-Glutamyl-tRNA-Glu <=> NADP + L-Glutamate1-semialdehyde + tRNA-Glu | cytosol | 1.2.1.70 | BM43_RS25845 | -
L-Glutamate:tRNA(Glu) ligase (AMP-forming) | ATP + L-Glutamate + tRNA-Glu => PPi + AMP + H+ + L-Glutamyl-tRNA-Glu | cytosol | 6.1.1.17, 6.1.1.24 | BM43_RS36105 | -
precorrin-8X methylmutase | 2 H+ + Cobalt-precorrin 8 <=> Cobyrinate | cytosol | 5.4.1.2, 5.4.99.60 | BM43_RS33030 | -
hydrogenobyrinic-acid-a,c-diamide:cobalt cobalt-ligase (ADP-forming) | H2O + ATP + Co2+ + Hydrogenobyrinate diamide <=> ADP + Phosphate + 2 H+ + Cob(II)yrinate diamide | cytosol | 6.6.1.2 | BM43_RS16470 or BM43_RS16465 | -
cob(II)yrinic acid-a,c-diamide:FMN oxidoreductase | FMNH2 + 2 Cob(II)yrinate diamide <=> FMN + 3 H+ + 2 Cob(I)yrinate diamide | cytosol | 1.16.8.1 | BM43_RS27380 | -
ATP:cob(I)yrinic acid-a,c-diamide Cobeta-adenosyltransferase | ATP + H+ + Cob(I)yrinate diamide <=> Triphosphate + Adenosyl cobyrinate diamide | cytosol | 2.5.1.17 | BM43_RS32940 | -
ATP:cobinamide Cobeta-adenosyltransferase | ATP + H+ + Cobinamide <=> Triphosphate + Adenosyl cobinamide | cytosol | 2.5.1.17 | BM43_RS32940 | -
adenosylcobyric acid:(R)-1-aminopropan-2-ol ligase (ADP-forming) | ATP + 1-Aminopropan-2-ol + Adenosylcobyric acid <=> ADP + Phosphate + H+ + Adenosyl cobinamide | cytosol | 6.3.1.10 | BM43_RS19990 | -
adenosylcobyric acid synthase (glutamine-hydrolysing) | 4 H2O + 4 ATP + 4 L-Glutamine + Adenosyl cobyrinate diamide <=> 4 ADP + 4 Phosphate + 4 L-Glutamate + 4 H+ + Adenosylcobyric acid | cytosol | 6.3.5.10 | BM43_RS19980 | -
Fe(II):oxygen oxidoreductase | O2 + 4 H+ + 4 Fe2+ <=> 2 H2O + 4 fe3 | cytosol | 1.16.3.1 | BM43_RS26905 | -
Nicotinate-nucleotide:dimethylbenzimidazole phospho-D-ribosyltransferase | Nicotinate ribonucleotide + Dimethylbenzimidazole <=> H+ + Niacin + alpha-Ribazole 5'-phosphate | cytosol | 2.4.2.21 | BM43_RS20015 | -
alpha-ribazole 5-phosphate phosphatase | H2O + alpha-Ribazole 5'-phosphate => Phosphate + alpha-Ribazole | cytosol | 3.1.3.73 | BM43_RS20005 | -
Precorrin 8X 11,12-methylmutase | 3 H+ + Precorrin 8 <=> Hydrogenobyrinate | cytosol | 5.4.1.2, 5.4.99.61 | BM43_RS33030 | -
S-Adenosyl-L-methionine:uroporphyrin-III C-methyltransferase | NAD + Precorrin 2 => NADH + 2 H+ + Sirohydrochlorin | cytosol | 1.3.1.76 | - | -
S-Adenosyl-L-methionine:uroporphyrin-III C-methyltransferase | Sirohydrochlorin + Fe2+ => 2 H+ + Siroheme | cytosol | 4.99.1.4 | - | -